A KEGG organism pathway
Organism: Paenibacillus sp. S25 (Prokaryotes > Bacteria > Bacilli > Paenibacillus)
Derived from the reference map by orthology, which does not show that the pathway is active here.
Only part of this genome's gene assignments is listed here.

[Reactions]
* D-Alanine => D-Alanyl-D-alanine. ATP + 2 D-Alanine <=> ADP + Orthophosphate + D-Alanyl-D-alanine (R01150, EC 6.3.2.4). Catalysed by D-alanine-D-alanine ligase: ddl_1 (KAI37_00736), ddl_2 (KAI37_02064).

This pathway is D-Amino acid metabolism - Paenibacillus sp. S25.
KEGG pathway pasb00470
Class: Metabolism > Metabolism of other amino acids
